MegaModel for ASV00012 from 7 GCFs (ModelSEED/ProjectNotebooks): NAD Metabolism
Organism: an organism or community that the file does not name
4 reactions and 7 genes.
The model file names no subsystems; reactions are grouped by the subsystem or pathway that their identifiers have in BiGG, VMH, KEGG or MetaCyc, so a group may be only a fragment of its pathway.

1. NAD Synthase (Glutamine-Hydrolysing) (NADS2), EC 6.3.5.1
   ATP + Deamino-NAD+ + L-glutamine + H2O → AMP + L-glutamate + H+ + NAD+ + Diphosphate  (cytosol)
   Genes: HMPREF0981_RS19115 or HMPREF0981_RS18880

2. Nicotinate D-Ribonucleotide Phosphohydrolase (NT5C), EC 3.1.3.-, 3.1.3.5
   H2O + Nicotinate D-ribonucleotide → Nicotinate D-ribonucleoside + phosphate  (cytosol)
   Genes: HMPREF0981_RS08000

3. nucleotide phosphatase (NP1_r), EC 2.4.2.1
   alpha-D-Ribose 1-phosphate + H+ + Nicotinate ⇌ Nicotinate D-ribonucleoside + phosphate  (cytosol)
   Genes: HMPREF0981_RS03680 or HMPREF0981_RS11115 or HMPREF0981_RS17970 or HMPREF0981_RS20445

4. Purine-Nucleoside Phosphorylase (PNP), EC 2.4.2.-, 2.4.2.1
   phosphate + N-Ribosylnicotinamide ⇌ H+ + Nicotinamide + alpha-D-Ribose 1-phosphate  (cytosol)
   Genes: HMPREF0981_RS03680 or HMPREF0981_RS11115 or HMPREF0981_RS20445 or HMPREF0981_RS17970